# Cardiolipin Biosynthesis CL(10:0/a-21:0/i-22:0/24:0) (SMP0180121)

Organism: Homo sapiens
Category: Metabolic

## Summary
Cardiolipin (CL) is an important component of the inner mitochondrial membrane where it constitutes about 20% of the total lipid composition. It is essential for the optimal function of numerous enzymes that are involved in mitochondrial energy metabolism (Wikipedia). Cardiolipin biosynthesis occurs mainly in the mitochondria, but there also exists an alternative synthesis route for CDP-diacylglycerol that takes place in the endoplasmic reticulum. This second route may supplement this pathway. All membrane-localized enzymes are coloured dark green in the image. First, dihydroxyacetone phosphate (or glycerone phosphate) from glycolysis is used by the cytosolic enzyme glycerol-3-phosphate dehydrogenase [NAD(+)] to synthesize sn-glycerol 3-phosphate. Second, the mitochondrial outer membrane enzyme glycerol-3-phosphate acyltransferase esterifies an acyl-group to the sn-1 position of sn-glycerol 3-phosphate to form 1-acyl-sn-glycerol 3-phosphate (lysophosphatidic acid or LPA). Third, the enzyme 1-acyl-sn-glycerol-3-phosphate acyltransferase converts LPA into phosphatidic acid (PA or 1,2-diacyl-sn-glycerol 3-phosphate) by esterifying an acyl-group to the sn-2 position of the glycerol backbone. PA is then transferred to the inner mitochondrial membrane to continue cardiolipin synthesis. Fourth, magnesium-dependent phosphatidate cytidylyltransferase catalyzes the conversion of PA into CDP-diacylglycerol. Fifth, CDP-diacylglycerol--glycerol-3-phosphate 3-phosphatidyltransferase synthesizes phosphatidylglycerophosphate (PGP). Sixth, phosphatidylglycerophosphatase and protein-tyrosine phosphatase dephosphorylates PGP to form phosphatidylglycerol (PG). Last, cardiolipin synthase catalyzes the synthesis of cardiolipin by transferring a phosphatidyl group from a second CDP-diacylglycerol to PG. It requires a divalent metal cation cofactor.

## References
PMID 16678169, PMID 21173190, PMID 22409430, PMID 16460752, PMID 24549054, PMID 7772607, PMID 14702039, PMID 17974005